Lreu (Lactobacillus_reuteri_MM41A_GEM): Purine metabolism
Organism: Limosilactobacillus reuteri
5 reactions and 5 genes.
The model file names no subsystems; reactions are grouped by the subsystem or pathway that their identifiers have in BiGG, VMH, KEGG or MetaCyc, so a group may be only a fragment of its pathway.

reaction | equation | compartment | EC | gene rule | PMID
DADNK: deoxyadenosine kinase | ATP(4-) + Deoxyadenosine => ADP + dAMP + proton | cytosol | 2.7.1.145, 2.7.1.74, 2.7.1.76 | MBLCLPDI_01425 or MBLCLPDI_01655 | -
DGNSK: deoxyguanosine kinase | ATP(4-) + Deoxyguanosine => ADP + dGMP + proton | cytosol | 2.7.1.113, 2.7.1.145, 2.7.1.74 | MBLCLPDI_01655 or MBLCLPDI_01425 | -
GNNUC: gnnuc | Guanosine + H2O => Guanine + D-Ribose | cytosol | 3.2.2.1, 3.2.2.8 | MBLCLPDI_01814 or MBLCLPDI_00108 | -
NDPK9: nucleoside diphophate kinase ATPIDP | ATP(4-) + IDP <=> ADP + ITP | cytosol | 2.7.4.6 | MBLCLPDI_00219 | -
ALLTNt2r: Allantoin transport in via proton symport | Allantoin [extracellular space] + proton [extracellular space] <=> Allantoin [cytosol] + proton [cytosol] | several | - | - | -